One subsystem of Model Exported from COBRA Toolbox (emilpaulitz/PCM), a genome-scale metabolic model of an organism or community that the file does not name: 3 reactions and 10 genes.

1. (S)-malate:NAD+ oxidoreductase, EC 1.1.1.37
   NAD+ + Malate <-> NADH + Oxaloacetate + H+, proton  (chloroplast)
   Genes: KIW84_041659 or KIW84_044187

2. acetyl-CoA:oxaloacetate C-acetyltransferase (thioester-hydrolysing), EC 2.3.3.1, 2.3.3.3, 2.3.3.5, 2.3.3.16
   H2O, water + [FA0705] CoA 2:0 [Acetyl coenzyme A] + Oxaloacetate -> CoA + H+, proton + Citrate  (chloroplast)

3. citrate hydro-lyase (cis-aconitate-forming), EC 4.2.1.3
   Citrate <-> H2O, water + cis-Aconitate  (chloroplast)
   Genes: KIW84_057354 or KIW84_075410 or lcl_JAMSHJ010000002.1_prot_KAI5438690.1_6185 or lcl_JAMSHJ010000004.1_prot_KAI5421991.1_7667 or lcl_JAMSHJ010000004.1_prot_KAI5421992.1_7668 or lcl_JAMSHJ010000005.1_prot_KAI5412670.1_10463 or lcl_JAMSHJ010000005.1_prot_KAI5412671.1_10464 or lcl_JAMSHJ010000007.1_prot_KAI5390072.1_7668

Subsystem: MetaCyc:glyoxylate cycle